De Novo Triacylglycerol Biosynthesis TG(i-21:0/19:0/i-22:0) (SMP0040967, PW041871)

Organism: Homo sapiens
Category: Metabolic

Description:
A triglyceride (TG, triacylglycerol, TAG, or triacylglyceride) is an ester derived from glycerol and three fatty acids. Triglycerides are the main constituents of body fat in humans and other animals, as well as vegetable fat. They are also present in the blood to enable the bidirectional transference of adipose fat and blood glucose from the liver, and are a major component of human skin oils. (Wikipedia) De novo biosynthesis of triglycerides is also known as the phosphatidic acid pathway, and it is mainly associated with the liver and adipose tissue. All membrane-localized enzymes are coloured dark green in the image. First, dihydroxyacetone phosphate (or glycerone phosphate) from glycolysis is used by the cytosolic enzyme glycerol-3-phosphate dehydrogenase [NAD(+)] to synthesize sn-glycerol 3-phosphate. Second, the mitochondrial outer membrane enzyme glycerol-3-phosphate acyltransferase esterifies an acyl-group to the sn-1 position of sn-glycerol 3-phosphate to form 1-acyl-sn-glycerol 3-phosphate (lysophosphatidic acid or LPA). The next three steps are localized to the endoplasmic reticulum membrane. The enzyme 1-acyl-sn-glycerol-3-phosphate acyltransferase converts LPA into phosphatidic acid (1,2-diacyl-sn-glycerol 3-phosphate) by esterifying an acyl-group to the sn-2 position of the glycerol backbone. Next, magnesium-dependent phosphatidate phosphatase catalyzes the conversion of phosphatidic acid into diacylglycerol. Last, the enzyme diacylglycerol O-acyltransferase synthesizes triacylglycerol from diacylglycerol and a fatty acyl-CoA.

Proteins:
Glycerol-3-phosphate acyltransferase 1, mitochondrial (GPAM, Q9HCL2); Glycerol-3-phosphate dehydrogenase [NAD(+)], cytoplasmic (GPD1, P21695); 1-acyl-sn-glycerol-3-phosphate acyltransferase alpha (AGPAT1, Q99943); Diacylglycerol O-acyltransferase 1 (DGAT1, O75907); Phosphatidate phosphatase LPIN1 (LPIN1, Q14693)

Metabolites:
Coenzyme A; DG(i-21:0/19:0/0:0); Dihydroxyacetone phosphate; Glycerol 3-phosphate; Hydrogen Ion; Isodocosanoyl-CoA; Isoheneicosanoyl-CoA; LPA(i-21:0/0:0); NAD; NADH; Nonadecanoyl-CoA; PA(i-21:0/19:0); Phosphate; TG(i-21:0/19:0/i-22:0); Water

Reactions and transport:
1. NADH + Dihydroxyacetone phosphate + Hydrogen Ion => NAD + Glycerol 3-phosphate; catalysed by Glycerol-3-phosphate dehydrogenase [NAD(+)], cytoplasmic (GPD1)
2. Isoheneicosanoyl-CoA + Glycerol 3-phosphate => Coenzyme A + LPA(i-21:0/0:0); catalysed by Glycerol-3-phosphate acyltransferase 1, mitochondrial (GPAM)
3. Nonadecanoyl-CoA + LPA(i-21:0/0:0) => Coenzyme A + PA(i-21:0/19:0); catalysed by 1-acyl-sn-glycerol-3-phosphate acyltransferase alpha (AGPAT1)
4. PA(i-21:0/19:0) + Water => DG(i-21:0/19:0/0:0) + Phosphate; catalysed by Phosphatidate phosphatase LPIN1 (LPIN1)
5. DG(i-21:0/19:0/0:0) + Isodocosanoyl-CoA => Coenzyme A + TG(i-21:0/19:0/i-22:0); catalysed by Diacylglycerol O-acyltransferase 1 (DGAT1)

Linked pathways:
Glycolysis via Dihydroxyacetone phosphate

References:
PMID 18238778, PMID 21873652, PMID 16214399, PMID 8944226, PMID 24549054, PMID 7772607, PMID 14702039, PMID 17974005